KBase model GCF_001029265.1: D-Arginine and D-ornithine metabolism
Organism: Spiroplasma eriocheiris
3 reactions.
The model file names no subsystems; reactions are grouped by the subsystem or pathway that their identifiers have in BiGG, VMH, KEGG or MetaCyc, so a group may be only a fragment of its pathway.

1. D-threo-2,4-diaminopentanoate:NAD+ oxidoreductase (deaminating), EC 1.4.1.12
   NADH + NH3 + H+ + 2-Amino-4-oxopentanoate -> H2O + NAD + 2,4-Diaminopentanoate  (cytosol)

2. D-Ornithine 4,5-aminomutase, EC 5.4.3.5
   2,4-Diaminopentanoate -> D-Ornithine  (cytosol)

3. ornithine racemase, EC 5.1.1.10, 5.1.1.12, 5.1.1.9
   D-Ornithine -> Ornithine  (cytosol)